CCRF_CEM_Zielinski_2017_core (PhysiCelldFBA/dfba_sbml_models): Urea cycle/amino group metabolism
Organism: Homo sapiens
8 reactions and 6 genes.
The model file names no subsystems; reactions are grouped by the subsystem or pathway that their identifiers have in BiGG, VMH, KEGG or MetaCyc, so a group may be only a fragment of its pathway.

1. arginase (m) (ARGNm), EC 3.5.3.1
   L-Arginine + H2O => Ornithine + Urea  (mitochondrion)
   Genes: ARG2

2. ornithine carbamoyltransferase, irreversible (OCBTm), EC 2.1.3.3
   Carbamoyl phosphate + Ornithine => L-Citrulline + H+ + Phosphate  (mitochondrion)
   Genes: OTC

3. ornithine transaminase reversible (m) (ORNTArm), EC 2.6.1.13
   2-Oxoglutarate + Ornithine <=> L-Glutamate + L-Glutamate 5-semialdehyde  (mitochondrion)
   Genes: OAT

4. glutamate 5-kinase (m) (GLU5Km), EC 2.7.2.11
   ATP + L-Glutamate => ADP + L-Glutamate 5-phosphate  (mitochondrion)
   Genes: ALDH18A1

5. glutamate-5-semialdehyde dehydrogenase (m) (G5SDym), EC 1.2.1.41
   L-Glutamate 5-phosphate + H+ + NADPH => L-Glutamate 5-semialdehyde + NADP+ + Phosphate  (mitochondrion)
   Genes: ALDH18A1

6. Urea transport via diffusion (UREAtm)
   Urea [cytosol] <=> Urea [mitochondrion]
   Genes: AQP9

7. glycine amidinotransferase (c) (GLYAMDTRc), EC 2.1.4.1
   L-Arginine + Glycine <=> Guanidinoacetate + Ornithine  (cytosol)
   Genes: GATM

8. HCO3 equilibration reaction (HCO3Em), EC 4.2.1.1
   CO2 + H2O <=> H+ + Bicarbonate  (mitochondrion)